One subsystem of AGORA2 Staphylococcus aureus M0424, a genome-scale metabolic model of Staphylococcus aureus M0424, version 2.01: 22 reactions and 23 genes.

- L-aspartate + ATP -> 4-Phospho-L-aspartate + ADP in the cytosol. aspartate kinase, irreversible, encoded by 1158530.3.1914.peg or 1158530.3.1977.peg.
- L-Aspartate 4-semialdehyde + NADP+ + phosphate <-> 4-Phospho-L-aspartate + H+ + NADPH in the cytosol. aspartate-semialdehyde dehydrogenase (EC 1.2.1.11), encoded by 1158530.3.1978_2.peg. MetaNetX MNXR832.
- Choline + NAD+ -> betaine aldehyde + H+ + NADH in the cytosol. choline dehydrogenase (EC 1.1.1.-, 1.1.1.1), encoded by UI9_RS05700. Rhea 33054; KEGG R08557; MetaNetX MNXR96697.
- betaine aldehyde + H2O + NAD+ -> glycine betaine + 2 H+ + NADH in the cytosol. betaine-aldehyde dehydrogenase (EC 1.2.1.8), encoded by UI9_RS05705. Rhea 15308; KEGG R02565; MetaNetX MNXR96237.
- betaine aldehyde + H2O + NADP+ -> glycine betaine + 2 H+ + NADPH in the cytosol. betaine-aldehyde dehydrogenase (EC 1.2.1.8), encoded by UI9_RS05705. Rhea 30070; KEGG R02566; MetaNetX MNXR96238.
- H+ + 3-hydroxypyruvate + NADH <-> D-glycerate + NAD+ in the cytosol. glycerate dehydrogenase (EC 1.1.1.29), encoded by UI9_RS04020 or UI9_RS10925. MetaNetX MNXR2769.
- H+ + 3-hydroxypyruvate + NADPH <-> D-glycerate + NADP+ in the cytosol. Glycerate dehydrogenase (NADP) (EC 1.1.1.79, 1.1.1.81), encoded by UI9_RS04020 or UI9_RS10925. MetaNetX MNXR3016.
- L-homoserine + NAD+ <-> L-Aspartate 4-semialdehyde + H+ + NADH in the cytosol. homoserine dehydrogenase (NADH) (EC 1.1.1.3), encoded by 1158530.3.1915.peg. MetaNetX MNXR3044.
- L-homoserine + NADP+ <-> L-Aspartate 4-semialdehyde + H+ + NADPH in the cytosol. homoserine dehydrogenase (NADPH) (EC 1.1.1.3), encoded by 1158530.3.1915.peg. MetaNetX MNXR3045.
- ATP + L-homoserine -> ADP + H+ + O-phosphonato-L-homoserine(2-) in the cytosol. homoserine kinase (EC 2.7.1.39), encoded by 1158530.3.1917_6.peg. Rhea 13988; KEGG R01771; MetaNetX MNXR100737.
- H2O + O-phosphonato-L-homoserine(2-) -> phosphate + L-threonine in the cytosol. Threonine Synthase (EC 4.2.3.1), encoded by 1158530.3.1916.peg. KEGG R01466; MetaNetX MNXR104846.
- L-threonine -> Acetaldehyde + Glycine in the cytosol. Threonine aldolase, encoded by 1158530.3.1903.peg.
- Glycine + H+ + Lipoylprotein -> S-Aminomethyldihydrolipoylprotein + CO2 in the cytosol. glycine-cleavage complex (EC 1.4.4.2), encoded by UI9_RS14925 or UI9_RS14930. MetaNetX MNXR55549.
- S-Aminomethyldihydrolipoylprotein + 5,6,7,8-Tetrahydrofolate -> Dihydrolipolprotein + 5,10-Methylenetetrahydrofolate + Ammonium in the cytosol. glycine cleavage complex (EC 2.1.2.10), encoded by UI9_RS10645 and UI9_RS14935. MetaNetX MNXR82977.
- Dihydrolipolprotein + NAD+ -> H+ + Lipoylprotein + NADH in the cytosol. glycine-cleavage complex (EC 1.8.1.4), encoded by (UI9_RS10645 and unknown gene) or (UI9_RS14925 and UI9_RS10645 and UI9_RS14930). MetaNetX MNXR2572.
- L-serine + 5,6,7,8-Tetrahydrofolate <-> Glycine + H2O + 5,10-Methylenetetrahydrofolate in the cytosol. Glycine Hydroxymethyltransferase, Reversible (EC 2.1.2.1), encoded by 1158530.3.2750.peg. Rhea 15484; KEGG R00945; MetaNetX MNXR100142.
- Acetyl-CoA + Glycine -> L-2-amino-3-oxobutanoic acid + CoA in the cytosol. glycine C-acetyltransferase irreversible, encoded by 1158530.3.1101_4.peg.
- NAD+ + L-threonine -> L-2-amino-3-oxobutanoic acid + H+ + NADH in the cytosol. L-threonine dehydrogenase (EC 1.1.1.103), encoded by 1158530.3.1104.peg. MetaNetX MNXR69968.
- L-threonine -> 2-Oxobutanoate + Ammonium in the cytosol. L-Threonine Deaminase (EC 4.3.1.19), encoded by 1158530.3.2026_2.peg or 1158530.3.2699_3.peg. KEGG R00996; MetaNetX MNXR104714.
- 3-Phospho-D-glycerate + NAD+ <-> 3-phosphonatooxypyruvate(3-) + H+ + NADH in the cytosol. 3-Phospho-D-glycerateNAD+ 2-oxidoreductase (EC 1.1.1.95), encoded by 1158530.3.2368.peg. MetaNetX MNXR4184.
- 3-phosphonatooxypyruvate(3-) + L-glutamate -> 2-Oxoglutarate + O-Phospho-L-serine in the cytosol. Phosphoserine Transaminase (EC 2.6.1.52), encoded by 1158530.3.2367_3.peg. Rhea 14332; KEGG R04173; MetaNetX MNXR103225.
- H2O + O-Phospho-L-serine -> phosphate + L-serine in the cytosol. Phosphoserine Phosphatase (L-Serine) (EC 3.1.3.3), encoded by 1158530.3.2369_4.peg. Rhea 21211; KEGG R00582; MetaNetX MNXR103260.

Subsystem: Glycine, serine, alanine, and threonine metabolism